One subsystem of AGORA2 Escherichia coli PA41, a genome-scale metabolic model of Escherichia coli PA41, version 2.01: 9 reactions and 8 genes.

reaction | equation | compartment | EC | gene rule | PMID
Ferrochelatase, Cytosol | Fe2+ + Protoporphyrin → 2 H+ + Protoheme | cytosol | - | BF00_RS22600 | -
Heme O synthase | Farnesyl diphosphate + H2O + Protoheme → Heme O + Diphosphate | cytosol | 2.5.1.- | BF00_RS22830 | -
glutamate-1-semialdehyde aminotransferase | L-Glutamate 1-semialdehyde ⇌ 5-Amino-4-oxopentanoate | cytosol | 5.4.3.8 | BF00_RS24500 | -
Porphobilinogen Synthase | 2 5-Amino-4-oxopentanoate → 2 H2O + H+ + Porphobilinogen | cytosol | 4.2.1.24 | BF00_RS23125 | -
Hydroxymethylbilane Synthase | H2O + 4 Porphobilinogen → Hydroxymethylbilane + 4 Ammonium | cytosol | 2.5.1.61, 4.3.1.8 | BF00_RS03460 | -
Uroporphyrinogen-Iii Synthase | Hydroxymethylbilane → H2O + Uroporphyrinogen III | cytosol | 4.2.1.75 | BF00_RS03465 | -
Uroporphyrinogen Decarboxylase (Uroporphyrinogen Iii) | 4 H+ + Uroporphyrinogen III → 4 CO2 + Coproporphyrinogen III | cytosol | 4.1.1.37 | BF00_RS02535 | -
Coproporphyrinogen Oxidase (O2 Required) | Coproporphyrinogen III + 2 H+ + O2 → 2 CO2 + 2 H2O + Protoporphyrinogen IX | cytosol | 1.3.3.3 | BF00_RS10165 | -
uroporphyrinogen decarboxylase (uroporphyrinogen I) | UroporphyrinogenI + 4 H+ → 4 CO2 + Coproporphyrinogen I | cytosol | 4.1.1.37 | BF00_RS02535 | -

Subsystem: Heme synthesis